Butanoate metabolism in Sphingobacterium thalpophilum
Subsystem of 259.5 (emmamglass/ProbioticsAndWomensHealth), a genome-scale metabolic model of Sphingobacterium thalpophilum. It holds 7 reactions and 6 genes.
The model file names no subsystems; reactions are grouped by the subsystem or pathway that their identifiers have in BiGG, VMH, KEGG or MetaCyc, so a group may be only a fragment of its pathway.
The model names genes by KEGG entries, such as stha:NCTC11429_05048. These are probably homologs, not this organism's own genes.

1. Acetoacetate:CoA ligase (AMP-forming) (rxn00988_c), EC 6.2.1.16
   Acetoacetate + ATP + CoA => Acetoacetyl-CoA + PPi + AMP + H+  (cytosol)
   Genes: stha:NCTC11429_05048

2. (S,S)-Butane-2,3-diol:NAD+ oxidoreductase (rxn01686_c), EC 1.1.1.76
   (S,S)-2,3-Butanediol + NAD <=> NADH + H+ + ACTN  (cytosol)
   Genes: rfs:C1I64_07255 or jpo:G7058_01640 or aqd:D1816_00440

3. Acetoin:NAD+ oxidoreductase (rxn01685_c), EC 1.1.1.-, 1.1.1.304, 1.1.1.5
   ACTN + NAD <=> DTYL + NADH + H+  (cytosol)
   Genes: rfs:C1I64_07255 or jpo:G7058_01640 or aqd:D1816_00440

4. (R)-Acetoin:NAD+ oxidoreductase (rxn15373_c), EC 1.1.1.303
   (-)-acetoin + NAD <=> NADH + H+ + DTYL  (cytosol)
   Genes: rfs:C1I64_07255 or aqd:D1816_00440

5. (R,R)-Butane-2,3-diol:NAD+ oxidoreductase (rxn02112_c), EC 1.1.1.4
   BDOH + NAD <=> NADH + H+ + ACTN  (cytosol)
   Genes: rfs:C1I64_07255 or aqd:D1816_00440

6. (E)-Glutaconate CoA-transferase (rxn15439_c), EC 2.8.3.12
   (S)-2-Hydroxyglutarate + Acetyl-CoA <=> 2-Hydroxyglutaryl-CoA + Acetate  (cytosol)
   Genes: acou:A5CBH24_21700

7. Butanoyl-Coa:Phosphate Butanoyltransferase (rxn00871_c), EC 2.3.1.19
   Phosphate + Butyryl-CoA <=> Butanoylphosphate + CoA  (cytosol)
   Genes: cni:Calni_0776